aerobic respiration III (alternative oxidase pathway) in an organism or community that the file does not name
Subsystem of agita_genomic (mishakula-group/Dechloromonas_agitata_GSM), a genome-scale metabolic model of an organism or community that the file does not name. It holds 19 reactions and 9 genes.

1. quinone reductase (rxn05747_c0), EC 7.1.1.2, 1.6.5.3
   H+-c0 + NADH-c0 + Menaquinone 7-c0 → NAD-c0 + mql7  (cytosol)
   Genes: NZ_KI912532_1_1668323_1666776

2. NADH dehydrogenase (ubiquinone-8 & 3 protons) (periplasm) (rxn08972_c0), EC 7.1.1.2, 1.6.5.3
   5 H+-c0 [cytosol] + NADH-c0 [cytosol] + Ubiquinone-8-c0 [cytosol] ⇌ NAD-c0 [cytosol] + 4 H+-e0 [extracellular] + Ubiquinol-8-c0 [cytosol]
   Genes: NZ_KI912532_1_1668323_1666776

3. NADH dehydrogenase (menaquinone-8 & 3 protons) (periplasm) (rxn08973_c0), EC 7.1.1.2, 1.6.5.3
   NAD-c0 [cytosol] + 3 H+-e0 [extracellular] + Menaquinol 8-c0 [cytosol] → 4 H+-c0 [cytosol] + NADH-c0 [cytosol] + Menaquinone 8-c0 [cytosol]
   Genes: NZ_KI912532_1_1668323_1666776

4. NADH:ubiquinone oxidoreductase (rxn06108_c0), EC 7.1.1.2, 1.6.5.3
   H+-c0 + NADH-c0 + Q → NAD-c0 + QH2  (cytosol)
   Genes: (NZ_KI912532_1_10857_9613 and NZ_KI912532_1_15520_14618 and (NZ_KI912532_1_19305_18073 or NZ_KI912532_1_1936766_1938547)) or NZ_KI912532_1_1668323_1666776

5. NADH dehydrogenase (demethylmenaquinone-8 & 3 protons) (periplasm) (rxn08974_c0), EC 7.1.1.2, 1.6.5.3
   NAD-c0 [cytosol] + 3 H+-e0 [extracellular] + 2-Demethylmenaquinol 8-c0 [cytosol] → 4 H+-c0 [cytosol] + NADH-c0 [cytosol] + 2-Demethylmenaquinone 8-c0 [cytosol]
   Genes: NZ_KI912532_1_1668323_1666776

6. quinone reductase (rxn08976_c0), EC 7.1.1.2, 1.6.5.3
   H+-c0 + NADH-c0 + 2-Demethylmenaquinone 8-c0 → NAD-c0 + 2-Demethylmenaquinol 8-c0  (cytosol)
   Genes: NZ_KI912532_1_1668323_1666776

7. fumarate reductase (rxn08528_c0), EC 1.3.5.1
   Fumarate-c0 + 2-Demethylmenaquinol 8-c0 → Succinate-c0 + 2-Demethylmenaquinone 8-c0  (cytosol)
   Genes: NZ_KI912532_1_2236645_2238426 or NZ_KI912532_1_2238457_2239143 or NZ_KI912532_1_3283462_3284115 or NZ_KI912532_1_3284198_3286096

8. NADH dehydrogenase (demethylmenaquinone-8 & 2.8 protons) (rxn10124_c0), EC 7.1.1.2, 1.6.5.3
   3.8 H+-c0 [cytosol] + NADH-c0 [cytosol] + 2-Demethylmenaquinone 8-c0 [cytosol] → NAD-c0 [cytosol] + 2.8 H+-e0 [extracellular] + 2-Demethylmenaquinol 8-c0 [cytosol]
   Genes: NZ_KI912532_1_1668323_1666776

9. NADH dehydrogenase (methylmenaquinone-7 & 4 protons) (rxn13729_c0), EC 7.1.1.2, 1.6.5.3
   5 H+-c0 [cytosol] + NADH-c0 [cytosol] + methylmenaquinone 7 [cytosol] ⇌ NAD-c0 [cytosol] + 4 H+-e0 [extracellular] + methymenaquinol 7 [cytosol]
   Genes: NZ_KI912532_1_1668323_1666776

10. fumarate reductase complex (i.e. FRD, involved in anaerobic respiration, repressed in aerobic respiration) (rxn09272_c0), EC 1.3.5.1
   Succinate-c0 + Ubiquinone-8-c0 → Fumarate-c0 + Ubiquinol-8-c0  (cytosol)
   Genes: NZ_KI912532_1_2236645_2238426 or NZ_KI912532_1_2238457_2239143 or NZ_KI912532_1_3283462_3284115 or NZ_KI912532_1_3284198_3286096

11. fumarate reductase (rxn08527_c0), EC 1.3.5.1
   Fumarate-c0 + Menaquinol 8-c0 → Succinate-c0 + Menaquinone 8-c0  (cytosol)
   Genes: NZ_KI912532_1_2236645_2238426 or NZ_KI912532_1_2238457_2239143 or NZ_KI912532_1_3283462_3284115 or NZ_KI912532_1_3284198_3286096

12. NADH dehydrogenase (menaquinone-8 & 0 protons) (rxn08971_c0), EC 7.1.1.2, 1.6.5.3
   H+-c0 + NADH-c0 + Menaquinone 8-c0 → NAD-c0 + Menaquinol 8-c0  (cytosol)
   Genes: NZ_KI912532_1_1668323_1666776

13. NADH dehydrogenase (menaquinone-8 & 2 protons) (rxn10123_c0), EC 7.1.1.2, 1.6.5.3
   3 H+-c0 [cytosol] + NADH-c0 [cytosol] + Menaquinone 8-c0 [cytosol] → NAD-c0 [cytosol] + 2 H+-e0 [extracellular] + Menaquinol 8-c0 [cytosol]
   Genes: NZ_KI912532_1_1668323_1666776

14. Succinic dehydrogenase (rxn09417_c0), EC 1.3.5.1
   Succinate-c0 + Ubiquinone-6-c0 → Fumarate-c0 + Ubiquinol-6-c0  (cytosol)
   Genes: NZ_KI912532_1_2236645_2238426 or NZ_KI912532_1_2238457_2239143 or NZ_KI912532_1_3283462_3284115 or NZ_KI912532_1_3284198_3286096

15. succinate dehydrogenase (menaquinol 7:0 proton) (rxn13706_c0), EC 1.3.5.1
   Fumarate-c0 [cytosol] + mql7 [extracellular] ⇌ Succinate-c0 [cytosol] + Menaquinone 7-e0 [extracellular]
   Genes: NZ_KI912532_1_2236645_2238426 or NZ_KI912532_1_2238457_2239143 or NZ_KI912532_1_3283462_3284115 or NZ_KI912532_1_3284198_3286096

16. succinate dehydrogenase (methylmenaquinol 7: 0proton) (rxn13707_c0), EC 1.3.5.1
   Fumarate-c0 [cytosol] + methymenaquinol 7 [extracellular] → Succinate-c0 [cytosol] + methylmenaquinone 7 [extracellular]
   Genes: NZ_KI912532_1_2236645_2238426 or NZ_KI912532_1_2238457_2239143 or NZ_KI912532_1_3283462_3284115 or NZ_KI912532_1_3284198_3286096

17. dihydronicotinamide adenine dinucleotide-coenzyme Q reductase (rxn08975_c0), EC 7.1.1.2, 1.6.5.3
   H+-c0 + NADH-c0 + Ubiquinone-8-c0 → NAD-c0 + Ubiquinol-8-c0  (cytosol)
   Genes: NZ_KI912532_1_1668323_1666776

18. Complex I dehydrogenase (rxn09523_c0), EC 7.1.1.2, 1.6.5.3
   H+-c0 + NADH-c0 + Ubiquinone-6-c0 → NAD-c0 + Ubiquinol-6-c0  (cytosol)
   Genes: NZ_KI912532_1_1668323_1666776

19. NADH dehydrogenase (menaquinone-7 & 4 protons) (rxn13727_c0), EC 7.1.1.2, 1.6.5.3
   5 H+-c0 [cytosol] + NADH-c0 [cytosol] + Menaquinone 7-c0 [cytosol] → NAD-c0 [cytosol] + 4 H+-e0 [extracellular] + mql7 [cytosol]
   Genes: NZ_KI912532_1_1668323_1666776

Genes: NZ_KI912532_1_1668323_1666776, NZ_KI912532_1_10857_9613, NZ_KI912532_1_15520_14618, NZ_KI912532_1_19305_18073, NZ_KI912532_1_1936766_1938547, NZ_KI912532_1_2236645_2238426, NZ_KI912532_1_2238457_2239143, NZ_KI912532_1_3283462_3284115, NZ_KI912532_1_3284198_3286096